GCF_964251295.1 (pascalaldo/bigg_models_data): Methionine Metabolism
Organism: an organism or community that the file does not name
19 reactions and 27 genes.
The model file names no subsystems; reactions are grouped by the subsystem or pathway that their identifiers have in BiGG, VMH, KEGG or MetaCyc, so a group may be only a fragment of its pathway.

reaction | equation | compartment | EC | gene rule | PMID
Homoserine O trans acetylase | Acetyl-CoA + L-Homoserine -> O Acetyl L homoserine + CoA | cytosol | 2.3.1.31 | CLOINNGCF_964251295_08320 or CLOINNGCF_964251295_09190 | -
O acetylhomoserine  thiol  lyase | O Acetyl L homoserine + Methanethiol -> Acetate + H+ + L-Methionine | cytosol | 2.5.1.49 | CLOINNGCF_964251295_08325 and CLOINNGCF_964251295_09375 | -
Methionine adenosyltransferase | ATP + H2O + L-Methionine -> S-Adenosyl-L-methionine + Phosphate + Diphosphate | cytosol | 2.5.1.6 | CLOINNGCF_964251295_10485 or CLOINNGCF_964251295_17995 or CLOINNGCF_964251295_20690 | -
Cytosine 5 methyltransferase | S-Adenosyl-L-methionine + Cytosine <-> 5-Methylcytosine + S-Adenosyl-L-homocysteine + H+ | cytosol | 2.1.1.37 | CLOINNGCF_964251295_18120 | -
S-adenosylhomocysteine nucleosidase | S-Adenosyl-L-homocysteine + H2O -> Adenine + S-Ribosyl-L-homocysteine | cytosol | 3.2.2.9 | CLOINNGCF_964251295_01055 or CLOINNGCF_964251295_11715 or CLOINNGCF_964251295_14120 | -
S-ribosylhomocysteine cleavage enzyme | S-Ribosyl-L-homocysteine -> 4,5-dihydroxy-2,3-pentanedione + L-Homocysteine | cytosol | 4.4.1.21 | CLOINNGCF_964251295_00030 | -
4,5-dihydroxy-2,3-pentanedione cyclization (spontaneous) | 4,5-dihydroxy-2,3-pentanedione -> (2R,4S)-2-methyl-2,4-dihydroxydihydrofuran-3-one | cytosol | - | none (spontaneous) | -
(2R,4S)-2-methyl-2,3,3,4-tetrahydroxytetrahydrofuran synthesis (spontaneous) | H2O + (2R,4S)-2-methyl-2,4-dihydroxydihydrofuran-3-one -> (2R,4S)-2-methyl-2,3,3,4-tetrahydroxytetrahydrofuran | cytosol | - | none (spontaneous) | -
Homocysteine S-methyltransferase | S-Adenosyl-L-methionine + L-Homocysteine -> S-Adenosyl-L-homocysteine + H+ + L-Methionine | cytosol | 2.1.1.10 | CLOINNGCF_964251295_07830 or CLOINNGCF_964251295_19495 | -
Methionine oxidation (spontaneous) | Hydrogen peroxide + L-Methionine -> H2O + L-Methionine Sulfoxide | cytosol | - | none (spontaneous) | -
L-methionine-S-oxide reductase | L-Methionine Sulfoxide + Reduced thioredoxin -> H2O + L-Methionine + Oxidized thioredoxin | cytosol | 1.8.4.13, 1.8.4.14 | CLOINNGCF_964251295_03665 or CLOINNGCF_964251295_04700 or CLOINNGCF_964251295_10185 or CLOINNGCF_964251295_11235 or (CLOINNGCF_964251295_03665 and CLOINNGCF_964251295_16555) or (CLOINNGCF_964251295_03665 and CLOINNGCF_964251295_20645) or (CLOINNGCF_964251295_04700 and CLOINNGCF_964251295_11235) or (CLOINNGCF_964251295_10185 and CLOINNGCF_964251295_11235) or (CLOINNGCF_964251295_11235 and CLOINNGCF_964251295_16555) or (CLOINNGCF_964251295_11235 and CLOINNGCF_964251295_20645) | -
Methionine oxidation 2 (spontaneous) | Hydrogen peroxide + L-Methionine -> H2O + L-methionine-R-sulfoxide | cytosol | - | none (spontaneous) | -
L-methionine-R-sulfoxide reductase | L-methionine-R-sulfoxide + Reduced thioredoxin -> H2O + L-Methionine + Oxidized thioredoxin | cytosol | 1.8.4.14 | CLOINNGCF_964251295_03665 or CLOINNGCF_964251295_04700 or CLOINNGCF_964251295_10185 or CLOINNGCF_964251295_11235 or CLOINNGCF_964251295_16555 or (CLOINNGCF_964251295_03665 and CLOINNGCF_964251295_04700) or (CLOINNGCF_964251295_03665 and CLOINNGCF_964251295_10185) or (CLOINNGCF_964251295_03665 and CLOINNGCF_964251295_16555) or (CLOINNGCF_964251295_03665 and CLOINNGCF_964251295_20645) or (CLOINNGCF_964251295_11235 and CLOINNGCF_964251295_16555) or (CLOINNGCF_964251295_11235 and CLOINNGCF_964251295_20645) | -
Methionine synthase | 5-Methyltetrahydrofolate + L-Homocysteine -> H+ + L-Methionine + 5,6,7,8-Tetrahydrofolate | cytosol | 2.1.1.13 | CLOINNGCF_964251295_07825 or CLOINNGCF_964251295_07830 or CLOINNGCF_964251295_11485 | -
O-succinylhomoserine lyase (H2S) | Hydrogen sulfide + O-Succinyl-L-homoserine <-> H+ + L-Homocysteine + Succinate | cytosol | 2.5.1.-, 2.5.1.48 | CLOINNGCF_964251295_09190 | -
O acetylhomoserine  thiol  lyase | O Acetyl L homoserine + Hydrogen sulfide -> Acetate + H+ + L-Homocysteine | cytosol | 2.5.1.49 | CLOINNGCF_964251295_08325 or CLOINNGCF_964251295_09190 | -
Homoserine O-succinyltransferase | L-Homoserine + Succinyl-CoA -> CoA + O-Succinyl-L-homoserine | cytosol | 2.3.1.46 | CLOINNGCF_964251295_08320 | -
O-succinylhomoserine lyase (L-cysteine) | L-Cysteine + O-Succinyl-L-homoserine -> L-Cystathionine + H+ + Succinate | cytosol | 2.5.1.48 | CLOINNGCF_964251295_08325 or CLOINNGCF_964251295_09190 | -
Cystathionine b-lyase | L-Cystathionine + H2O -> L-Homocysteine + Ammonium + Pyruvate | cytosol | 4.4.1.8 | CLOINNGCF_964251295_10440 or CLOINNGCF_964251295_13650 or CLOINNGCF_964251295_18350 or CLOINNGCF_964251295_18515 or CLOINNGCF_964251295_19440 | -

Genes: CLOINNGCF_964251295_01055, CLOINNGCF_964251295_11715, CLOINNGCF_964251295_14120, CLOINNGCF_964251295_08325, CLOINNGCF_964251295_09375, CLOINNGCF_964251295_09190, CLOINNGCF_964251295_10440, CLOINNGCF_964251295_13650, CLOINNGCF_964251295_18350, CLOINNGCF_964251295_18515, CLOINNGCF_964251295_19440, CLOINNGCF_964251295_18120, CLOINNGCF_964251295_07830, CLOINNGCF_964251295_19495, CLOINNGCF_964251295_08320, CLOINNGCF_964251295_10485, CLOINNGCF_964251295_17995, CLOINNGCF_964251295_20690, CLOINNGCF_964251295_07825, CLOINNGCF_964251295_11485, CLOINNGCF_964251295_03665, CLOINNGCF_964251295_04700, CLOINNGCF_964251295_10185, CLOINNGCF_964251295_11235, CLOINNGCF_964251295_16555, CLOINNGCF_964251295_20645, CLOINNGCF_964251295_00030